GCA_006742065.1 (dienerlab/2026_strain_course): L-arginine degradation X (arginine monooxygenase pathway)
Organism: an organism or community that the file does not name
9 reactions and 4 genes.

- H2O + Acetamide => NH3 + Acetate in the cytosol. Acetamide amidohydrolase (EC 3.5.1.4), encoded by AP019716_1_1492 or AP019716_1_344.
- O2 + L-Arginine => H2O + CO2 + 4-Guanidinobutanamide in the cytosol. L-Arginine:oxygen 2-oxidoreductase (decarboxylating) (EC 1.13.12.1), encoded by AP019716_1_2860 or AP019716_1_787.
- H2O + 4-Guanidinobutanamide => NH3 + 4-Guanidinobutanoate in the cytosol. 4-Guanidinobutanamide amidohydrolase (EC 3.5.1.4), encoded by AP019716_1_1492 or AP019716_1_344.
- H2O + 4-Guanidinobutanoate => Urea + GABA in the cytosol. 4-Guanidinobutanoate amidinohydrolase (EC 3.5.3.7), no gene assigned.
- H2O + H+ + 2-Phenylacetamide => NH3 + PACT in the cytosol. 2-phenylacetamide amidohydrolase (EC 3.5.1.4), encoded by AP019716_1_1492 or AP019716_1_344.
- H2O + Indole-3-acetamide => NH3 + Indoleacetate in the cytosol. Indole-3-acetamide amidohydrolase (EC 3.5.1.4), encoded by AP019716_1_1492 or AP019716_1_344.
- H2O + Acrylamide => NH3 + Acrylate in the cytosol. AMID5 (EC 3.5.1.4), encoded by AP019716_1_1492 or AP019716_1_344.
- H2O + Benzamide => NH3 + Benzoate in the cytosol. Acylamide aminohydrolase (EC 3.5.1.4), encoded by AP019716_1_1492 or AP019716_1_344.
- H2O + Monocarboxylic acid amide => NH3 + Carboxylic acid in the cytosol. Monocarboxylic acid amide amidohydrolase (EC 3.5.1.4), encoded by AP019716_1_1492 or AP019716_1_344.

Genes: AP019716_1_1492, AP019716_1_344, AP019716_1_2860, AP019716_1_787